Riboflavin metabolism in an organism or community that the file does not name
Subsystem of SRR9220012.asm1 (Gibbons-Lab/2021_microbiome_course_data), a genome-scale metabolic model of an organism or community that the file does not name. It holds 3 reactions and 7 genes.
The model file names no subsystems; reactions are grouped by the subsystem or pathway that their identifiers have in BiGG, VMH, KEGG or MetaCyc, so a group may be only a fragment of its pathway.

reaction | equation | compartment | EC | gene rule | PMID
Acid phosphatase (FMN) | FMN C17H19N4O9P + H2O -> Phosphate + Riboflavin C17H20N4O6 | cytosol | 3.1.3.102, 3.1.3.2 | k141_1_89 or k141_20_87 or k141_55_43 or k141_56_19 | -
GTP cyclohydrolase II | GTP + 3 H2O -> 2 5 Diamino 6 hydroxy 4 5 phosphoribosylamino pyrimidine + Formate + 2 H+ + Diphosphate | cytosol | - | k141_20_434 or k141_23_114 | -
Diaminohydroxyphosphoribosylaminopyrimidine deaminase | 2 5 Diamino 6 hydroxy 4 5 phosphoribosylamino pyrimidine + H2O + H+ -> 5-Amino-6-(5'-phosphoribosylamino)uracil + Ammonium | cytosol | - | k141_1_55 | -

Genes: k141_1_89, k141_20_87, k141_55_43, k141_56_19, k141_1_55, k141_20_434, k141_23_114